# DNA replication - Halomonas sp. 'Soap Lake #7'
KEGG pathway haso03030
Organism: Halomonas sp. 'Soap Lake #7' (Prokaryotes > Bacteria > other Gammaproteobacteria > Halomonas)
The steps and any description are KEGG's general ones. This genome's genes are matched to them by orthology.
Only part of this genome's gene assignments is listed here.
Class: Genetic Information Processing > Replication and repair

A complex network of interacting proteins and enzymes is required for DNA replication. Generally, DNA replication follows a multistep enzymatic pathway. At the DNA replication fork, a DNA helicase (DnaB or MCM complex) precedes the DNA synthetic machinery and unwinds the duplex parental DNA in cooperation with the SSB or RPA. On the leading strand, replication occurs continuously in a 5 to 3 direction, whereas on the lagging strand, DNA replication occurs discontinuously by synthesis and joining of short Okazaki fragments. In prokaryotes, the leading strand replication apparatus consists of a DNA polymerase (pol III core), a sliding clamp (beta), and a clamp loader (gamma delta complex). The DNA primase (DnaG) is needed to form RNA primers. Normally, during replication of the lagging-strand DNA template, an RNA primer is removed either by an RNase H or by the 5 to 3 exonuclease activity of DNA pol I, and the DNA ligase joins the Okazaki fragments. In eukaryotes, three DNA polymerases (alpha, delta, and epsilon) have been identified. DNA primase forms a permanent complex with DNA polymerase alpha. PCNA and RFC function as a clamp and a clamp loader. FEN 1 and RNase H1 remove the RNA from the Okazaki fragments and DNA ligase I joins the DNA.

## Genes
- ligA (B2G49_12775): DNA ligase (NAD(+)) LigA [K01972; EC 6.5.1.2]
- B2G49_19345: DNA ligase B [K01972; EC 6.5.1.2]
- B2G49_11185: replicative DNA helicase [K02314; EC 5.6.2.3]
- B2G49_12410: DNA primase [K02316; EC 2.7.7.101]
- B2G49_21565: DNA polymerase I [K02335; EC 2.7.7.7]
- B2G49_13865: DNA polymerase III subunit alpha [K02337; EC 2.7.7.7]
- B2G49_19060: DNA polymerase III subunit beta [K02338; EC 2.7.7.7]
- B2G49_13685: DNA polymerase III subunit chi [K02339; EC 2.7.7.7]
- B2G49_08660: DNA polymerase III subunit delta [K02340; EC 2.7.7.7]
- B2G49_05505: DNA polymerase III subunit delta' [K02341; EC 2.7.7.7]
- B2G49_00225: DNA polymerase III subunit epsilon [K02342; EC 2.7.7.7]
- B2G49_06645: DNA polymerase III subunit epsilon [K02342; EC 2.7.7.7]
- B2G49_07600: DNA polymerase III subunit epsilon [K02342; EC 2.7.7.7]
- B2G49_12350: DNA polymerase III subunit epsilon [K02342; EC 2.7.7.7]
- B2G49_10270: hypothetical protein [K02343; EC 2.7.7.7]
- B2G49_19750: single-stranded DNA-binding protein [K03111]
- B2G49_07605: ribonuclease HI [K03469; EC 3.1.26.4]
- B2G49_13870: ribonuclease HII [K03470; EC 3.1.26.4]
